SRR9206224.asm1 (Gibbons-Lab/2021_microbiome_course_data): Tyrosine, Tryptophan, and Phenylalanine Metabolism
Organism: an organism or community that the file does not name
24 reactions and 24 genes.
The model file names no subsystems; reactions are grouped by the subsystem or pathway that their identifiers have in BiGG, VMH, KEGG or MetaCyc, so a group may be only a fragment of its pathway.

1. Amidase (AMID2), EC 3.5.1.11, 3.5.1.4
   H2O + 2 Phenylacetamide → Ammonium + Phenylacetic acid  (cytosol)
   Genes: k141_25_6

2. 3-deoxy-D-arabino-heptulosonate 7-phosphate synthetase (DDPA), EC 2.5.1.54
   D-Erythrose 4-phosphate + H2O + Phosphoenolpyruvate → 2-Dehydro-3-deoxy-D-arabino-heptonate 7-phosphate + Phosphate  (cytosol)
   Genes: k141_19_100 or k141_19_174

3. 3-dehydroquinate synthase (DHQS), EC 4.2.3.4
   2-Dehydro-3-deoxy-D-arabino-heptonate 7-phosphate → 3-Dehydroquinate + Phosphate  (cytosol)
   Genes: k141_26_78

4. 3-dehydroquinate dehydratase, irreversible (DHQTi), EC 4.2.1.10
   3-Dehydroquinate → 3-Dehydroshikimate + H2O  (cytosol)
   Genes: k141_19_265 or k141_26_78

5. Shikimate dehydrogenase (SHK3Dr), EC 1.1.1.25, 1.1.1.282
   3-Dehydroshikimate + H+ + NADPH ⇌ NADP+ + Shikimate  (cytosol)
   Genes: k141_25_189 or k141_26_78

6. Shikimate kinase (SHKK), EC 2.7.1.71
   ATP + Shikimate → ADP + H+ + Shikimate 5-phosphate  (cytosol)
   Genes: k141_26_78 or k141_7_315

7. 3-phosphoshikimate 1-carboxyvinyltransferase (PSCVT), EC 2.5.1.19
   Phosphoenolpyruvate + Shikimate 5-phosphate ⇌ 5-O-(1-Carboxyvinyl)-3-phosphoshikimate + Phosphate  (cytosol)
   Genes: k141_25_113 or k141_26_78

8. Chorismate synthase (CHORS), EC 4.2.3.5
   5-O-(1-Carboxyvinyl)-3-phosphoshikimate → Chorismate + Phosphate  (cytosol)
   Genes: k141_25_117

9. Anthranilate synthase (ANS), EC 4.1.3.27
   Chorismate + L-Glutamine → Anthranilate + L-Glutamate + H+ + Pyruvate  (cytosol)
   Genes: k141_25_166 or k141_43_195 or k141_43_196 or (k141_25_166 and k141_43_196) or (k141_43_195 and k141_43_196)

10. Anthranilate phosphoribosyltransferase (ANPRT), EC 2.4.2.18
   Anthranilate + 5-Phospho-alpha-D-ribose 1-diphosphate → Diphosphate + N-(5-Phospho-D-ribosyl)anthranilate  (cytosol)
   Genes: k141_43_195 or k141_43_196

11. Phosphoribosylanthranilate isomerase (irreversible) (PRAIi), EC 5.3.1.24
   N-(5-Phospho-D-ribosyl)anthranilate → 1-(2-Carboxyphenylamino)-1-deoxy-D-ribulose 5-phosphate  (cytosol)
   Genes: k141_43_193

12. Indole-3-glycerol-phosphate synthase (IGPS), EC 4.1.1.48
   1-(2-Carboxyphenylamino)-1-deoxy-D-ribulose 5-phosphate + H+ → C'-(3-Indolyl)-glycerol 3-phosphate + CO2 + H2O  (cytosol)
   Genes: k141_43_194

13. Tryptophan synthase (indoleglycerol phosphate) (TRPS1), EC 4.2.1.20
   C'-(3-Indolyl)-glycerol 3-phosphate + L-Serine → Glyceraldehyde 3-phosphate + H2O + L-Tryptophan  (cytosol)
   Genes: k141_43_191 or k141_43_192 or k141_43_25 or (k141_43_191 and k141_43_192) or (k141_43_191 and k141_43_192 and k141_43_25)

14. Tryptophanase (L-tryptophan) (TRPAS2), EC 4.1.99.1
   H2O + L-Tryptophan ⇌ Indole + Ammonium + Pyruvate  (cytosol)
   Genes: k141_25_209

15. Tryptophan synthase (indole) (TRPS2), EC 4.2.1.122, 4.2.1.20
   Indole + L-Serine → H2O + L-Tryptophan  (cytosol)
   Genes: k141_43_192 or k141_43_25 or (k141_43_191 and k141_43_192)

16. Tryptophan synthase (indoleglycerol phosphate) (TRPS3), EC 4.1.2.8, 4.2.1.20
   C'-(3-Indolyl)-glycerol 3-phosphate → Glyceraldehyde 3-phosphate + Indole  (cytosol)
   Genes: k141_43_191 or k141_43_192 or (k141_43_191 and k141_43_192)

17. Phenylalanine transaminase (PHETA1), EC 2.6.1.1, 2.6.1.5, 2.6.1.57, 2.6.1.9
   2-Oxoglutarate + L-Phenylalanine ⇌ L-Glutamate + Phenylpyruvate  (cytosol)
   Genes: k141_10_7 or k141_25_22 or k141_25_364 or k141_43_136

18. Tyrosine transaminase (TYRTA), EC 2.6.1.1, 2.6.1.5, 2.6.1.57, 2.6.1.9
   2-Oxoglutarate + L-Tyrosine ⇌ 3-(4-Hydroxyphenyl)pyruvate + L-Glutamate  (cytosol)
   Genes: k141_10_7 or k141_25_22 or k141_25_364 or k141_43_136

19. Tyrosine transaminase  irreversible (TYRTAi), EC 2.6.1.1, 2.6.1.5, 2.6.1.57, 2.6.1.9
   3-(4-Hydroxyphenyl)pyruvate + L-Glutamate → 2-Oxoglutarate + L-Tyrosine  (cytosol)
   Genes: k141_43_136

20. Chorismate mutase (CHORM), EC 5.4.99.5
   Chorismate → Prephenate  (cytosol)
   Genes: k141_24_40

21. Prephenate dehydrogenase (PPND), EC 1.3.1.12
   NAD+ + Prephenate → 3-(4-Hydroxyphenyl)pyruvate + CO2 + NADH  (cytosol)
   Genes: k141_24_40 or k141_25_113 or k141_7_257

22. Prephenate dehydratase (PPNDH), EC 4.2.1.51, 4.2.1.91
   H+ + Prephenate → CO2 + H2O + Phenylpyruvate  (cytosol)
   Genes: k141_24_40

23. Quinate dehydrogenase (QUINDH), EC 1.1.1.24, 1.1.1.282
   NAD+ + Quinate → 3-Dehydroquinate + H+ + NADH  (cytosol)
   Genes: k141_25_189

24. Quinate dehydrogenase (NADP) (QUINDHyi)
   NADP+ + Quinate → 3-Dehydroquinate + H+ + NADPH  (cytosol)
   Genes: k141_25_189

Genes: k141_25_6, k141_43_195, k141_43_196, k141_25_166, k141_24_40, k141_25_117, k141_19_100, k141_19_174, k141_26_78, k141_19_265, k141_43_194, k141_10_7, k141_25_22, k141_25_364, k141_43_136, k141_25_113, k141_7_257, k141_43_193, k141_25_189, k141_7_315, k141_25_209, k141_43_191, k141_43_192, k141_43_25